Inositol phosphate metabolism in Alteromonas australica
Subsystem of KBase model GCF_000730385.1, a genome-scale metabolic model of Alteromonas australica. It holds 4 reactions and 3 genes.
The model file names no subsystems; reactions are grouped by the subsystem or pathway that their identifiers have in BiGG, VMH, KEGG or MetaCyc, so a group may be only a fragment of its pathway.

1. 1D-myo-Inositol 1-phosphate phosphohydrolase, EC 3.1.3.25
   H2O + Inositol 1-phosphate -> Phosphate + L-Inositol  (cytosol)
   Genes: suhB

2. 1D-myo-Inositol 4-phosphate phosphohydrolase, EC 3.1.3.25
   H2O + Inositol 4-phosphate -> Phosphate + L-Inositol  (cytosol)
   Genes: suhB

3. 3D-(3,5/4)-Trihydroxycyclohexane-1,2-dione acylhydrolase (decyclizing), EC 3.7.1.-, 3.7.1.22
   H2O + DKDI -> H+ + 5-Deoxy glucuronic acid  (cytosol)
   Genes: iolD

4. 5-Deoxy-glucuranate isomerase, EC 5.3.1.-
   5-Deoxy glucuronic acid <-> DKH  (cytosol)
   Genes: iolB